Bacillus_megaterium_DSM319_SEED_model (yw595/SEED): Pyruvate metabolism
Organism: Priestia megaterium
7 reactions and 12 genes.
The model file names no subsystems; reactions are grouped by the subsystem or pathway that their identifiers have in BiGG, VMH, KEGG or MetaCyc, so a group may be only a fragment of its pathway.

reaction | equation | compartment | EC | gene rule | PMID
L-Malate glyoxylate-lyase (CoA-acetylating) | H2O + Acetyl-CoA + Glyoxalate → CoA + H+ + L-Malate | cytosol | 4.1.3.2 | peg.2869 | -
(S)-Malate:NADP+ oxidoreductase(oxaloacetate-decarboxylating) | NAD + L-Malate → NADH + CO2 + Pyruvate | cytosol | 1.1.1.39 | (peg.2584) or (peg.3726) or (peg.1959) or (peg.1982) | -
(S)-Lactate:ferricytochrome-c 2-oxidoreductase | 2 Cytochrome c3+ + L-Lactate ⇌ Pyruvate + 2 H+ + 2 Cytochrome c2+ | cytosol | 1.1.2.3 | peg.454 | -
ATP:pyruvate,water phosphotransferase | H2O + ATP + Pyruvate → Phosphate + AMP + Phosphoenolpyruvate + H+ | cytosol | 2.7.9.2 | peg.1774 | -
Orthophosphate:oxaloacetate carboxyl-lyase (phosphorylating) | Phosphate + Oxaloacetate + 2 H+ ⇌ H2O + CO2 + Phosphoenolpyruvate | cytosol | 4.1.1.31 | peg.729 | -
(S)-Malate:NADP+ oxidoreductase(oxaloacetate-decarboxylating) | NADP + L-Malate → NADPH + CO2 + Pyruvate | cytosol | 1.1.1.39 | (peg.4763) or (peg.3095) | -
(S)-Malate:(acceptor) oxidoreductase | FAD + L-Malate ⇌ Oxaloacetate + FADH2 | cytosol | 1.1.99.16 | (peg.2853) or (peg.2698) | -